One subsystem of KBase model GCF_000829035.1, a genome-scale metabolic model of Lacticaseibacillus paracasei subsp. paracasei: 7 reactions and 6 genes.
The model file names no subsystems; reactions are grouped by the subsystem or pathway that their identifiers have in BiGG, VMH, KEGG or MetaCyc, so a group may be only a fragment of its pathway.

1. ATP:thiamine diphosphotransferase, EC 2.7.6.2
   ATP + Thiamin <=> AMP + TPP + H+  (cytosol)
   Genes: LBPC_RS07985

2. Thiamin hydrolase, EC 3.5.99.2
   H2O + Thiamin <=> H+ + Toxopyrimidine + 4-Methyl-5--2-hydroxyethyl-thiazole  (cytosol)
   Genes: LBPC_RS01560

3. ATP:4-amino-5-hydroxymethyl-2-methylpyrimidine 5-phosphotransferase, EC 2.7.1.49
   ATP + Toxopyrimidine <=> ADP + H+ + 4-Amino-5-phosphomethyl-2-methylpyrimidine  (cytosol)
   Genes: LBPC_RS01580 and LBPC_RS03140

4. ATP:4-amino-2-methyl-5-phosphomethylpyrimidine phosphotransferase, EC 2.7.4.7
   ATP + H+ + 4-Amino-5-phosphomethyl-2-methylpyrimidine <=> ADP + 4-Amino-2-methyl-5-diphosphomethylpyrimidine  (cytosol)
   Genes: LBPC_RS01580 and LBPC_RS03140

5. 2-methyl-4-amino-5-hydroxymethylpyrimidine-diphosphate:4-methyl-5-(2-phosphoethyl)-thiazole 2-methyl-4-aminopyridine-5-methenyltransferase, EC 2.5.1.3
   4-Methyl-5--2-phosphoethyl-thiazole + 4-Amino-2-methyl-5-diphosphomethylpyrimidine <=> PPi + Thiamine phosphate  (cytosol)
   Genes: LBPC_RS01575

6. ATP:4-methyl-5-(2-hydroxyethyl)-thiazole 2-phosphotransferase, EC 2.7.1.50
   ATP + 4-Methyl-5--2-hydroxyethyl-thiazole <=> ADP + H+ + 4-Methyl-5--2-phosphoethyl-thiazole  (cytosol)
   Genes: LBPC_RS01570

7. 1-Deoxy-D-xylulose-5-phosphate pyruvate-lyase (carboxylating), EC 2.2.1.7
   Pyruvate + H+ + Glyceraldehyde3-phosphate => CO2 + 1-deoxy-D-xylulose5-phosphate  (cytosol)

Genes: LBPC_RS01575, LBPC_RS01580, LBPC_RS03140, LBPC_RS07985, LBPC_RS01560, LBPC_RS01570

Subsystem: Thiamine metabolism